folate polyglutamylation in an organism or community that the file does not name
Subsystem of B_producta (DriesClose/Validation-PaRMMoSaHN), a genome-scale metabolic model of an organism or community that the file does not name. It holds 7 reactions and 5 genes.

- ATP + L-Glutamate + Dihydropteroate => Phosphate + H+ + ADP + Dihydrofolate in the cytosol. 7,8-dihydropteroate:L-glutamate ligase (ADP-forming) (EC 6.3.2.12), encoded by OCPOBL_24430 or OCPOBL_25700. MetaNetX MNXR97403.
- ATP + L-Glutamate + Tetrahydrofolate => Phosphate + H+ + ADP + THF-L-glutamate in the cytosol. Tetrahydrofolate:L-glutamate gamma-ligase (ADP-forming) (EC 6.3.2.17), encoded by OCPOBL_24430 or OCPOBL_25700.
- ATP + Formate + Tetrahydrofolate => Phosphate + ADP + 10-Formyltetrahydrofolate in the cytosol. Formate:tetrahydrofolate ligase (ADP-forming) (EC 6.3.4.3), encoded by OCPOBL_15075. KEGG R00943; MetaNetX MNXR99672.
- ATP + L-Glutamate + 10-Formyltetrahydrofolate => Phosphate + H+ + ADP + 10-Formyl-THF-L-glutamate in the cytosol. 10-Formyltetrahydrofolate:L-glutamate ligase (ADP-forming) (EC 6.3.2.12), encoded by OCPOBL_24430 or OCPOBL_25700. MetaNetX MNXR107108.
- ATP + L-Glutamate + 10-Formyl-THF-L-glutamate => Phosphate + H+ + ADP + 10-Formyl-THF-polyglutamate in the cytosol. 10-Formyltetrahydrofolyl L-glutamate:L-glutamate gamma-ligase (ADP-forming) (EC 6.3.2.17), encoded by OCPOBL_24430 or OCPOBL_25700.
- H2O + Glycine + 5-10-Methylenetetrahydrofolate <=> L-Serine + Tetrahydrofolate in the cytosol. 5,10-Methylenetetrahydrofolate:glycine hydroxymethyltransferase (EC 2.1.2.1), encoded by OCPOBL_23760 or OCPOBL_26930. KEGG R00945; MetaNetX MNXR100142.
- L-Serine + H4MPT => H2O + Glycine + 5,10-Methylenetetrahydromethanopterin in the cytosol. 5,10-methylenetetrahydromethanopterin:glycine hydroxymethyltransferase (EC 2.1.2.1), encoded by OCPOBL_23760 or OCPOBL_26930.